Exchange and demand reactions in Bdellovibrio bacteriovorus HD100
Subsystem of EMBL GEMs Bdellovibrio bacteriovorus HD100, a genome-scale metabolic model of Bdellovibrio bacteriovorus HD100. It holds 113 reactions.

Boundary reactions, extracellular space, both ways: H2O; 1,4-alpha-D-glucan; H+; 2-Phosphoglycolate; L-Leucine; L-Alanine; Chloride; 5-Methylthio-D-ribose; Dextrin; Starch; Acetoacetate; Acetaldehyde; Acetate; Phosphate; Adenosine; Inosine; Ammonium; 2-Oxoglutarate; L-Malate; D-Alanyl-D-alanine; L-Asparagine; L-Cysteine; D-Alanine; L-Threonine; L-Arginine; Cys-Gly; Maltose; Fe3+; L-Lysine; Ornithine; Potassium; Butyrate (n-C4:0); Calcium; Magnesium; Mn2+; Co2+; Zinc; Succinate; Formate; Oxalate; CO2; Coprogen; Coprogen unloaded (no Fe(III)); Cu2+; O2; L-Glutamate; Decanoate (n-C10:0); Outer Membrane Cytochrome c type oxidized (low potential); Outer Membrane Cytochrome c type reduced 1(low potential); Ethanolamine; Ethanol; H2; Fe2+; Fe(III)hydroxamate; Fe(III)hydoxamate, unloaded; Folate; Fumarate; Sn-Glycero-3-phosphoethanolamine; Galactitol; Reduced glutathione; D-Glucuronate; Glycerol 3-phosphate; Glycerol; 4-Amino-4-deoxy-L-arabinose modified core oligosaccharide lipid A (G. metallireducens, variant 1); 4-Amino-4-deoxy-L-arabinose modified core oligosaccharide lipid A (G. metallireducens, variant 2); Oxidized glutathione; Hydrogen peroxide; Guanine; Hydrogen sulfide; Hexanesulfonate; L-Histidine; L-Homoserine; 4-Hydroxyphenylacetate; Hypoxanthine; Taurine; Isobutyrate; L-Isoleucine; KDO(2)-lipid IV(A); KDO(2)-lipid (A); Lipoate; L-Lactate; Undecaprenyl diphosphate; Methanesulfonate; NMN; Nitrite; N Ribosylnicotinamide C11H15N2O5; Nitrate; Uridine; Oxaloacetate; Undecaprenyl diphosphate galactose-rhamnose-mannose-abequose-acetyl; Octanoate (n-C8:0); Propionate (n-C3:0); L-Prolinylglycine; Putrescine; Pyruvate; Sulfate; Urate; L-Tryptophan; L-Valine; Spermidine; Urea; D-Ribose; Shikimate; Sulfite; Sulfur; D-tartrate; Thiamin; Toluene; Thiosulfate; Undecaprenyl phosphate.

Boundary reactions, cytosol, leaves the system: 5'-deoxyribose; Heme O; Lipoate (protein bound).